BiGGr 562_46728: Reactions with no subsystem (part 2 of 4)
Organism: Escherichia coli (genome 562.46728)
579 reactions and 254 genes.

reaction | equation | compartment | EC | gene rule | PMID
Acyl-phosphate:glycerol-3-phosphate acyltransferase (C18:0) | sn-glycerol 3-phosphate(2-) + Octadecanoyl-phosphate (n-C18:0) → 1-stearoyl-sn-glycero-3-phosphate(2-) + hydron + phosphate | cytosol | - | OHIPCCOO_00757 | -
Enoyl-[acyl-carrier-protein] reductase (NADPH) (n-C18:0) | hydron + NADPH(4-) + Trans-octadec-2-enoyl-[acyl-carrier protein] → NADP(3-) + Octadecanoyl-ACP (n-C18:0ACP) | cytosol | - | OHIPCCOO_02878 | -
3-oxoacyl-[acyl-carrier-protein] reductase (n-C16:0) | 3-Oxohexadecanoyl-[acyl-carrier protein] + hydron + NADPH(4-) ⇌ R-3-hydroxypalmitoyl-[acyl-carrier protein] + NADP(3-) | cytosol | - | OHIPCCOO_03237 | -
3-hydroxyacyl-[acyl-carrier-protein] dehydratase (n-C16:0) | R-3-hydroxypalmitoyl-[acyl-carrier protein] → H2O + Trans-Hexadec-2-enoyl-[acyl-carrier protein] | cytosol | - | OHIPCCOO_03545 or OHIPCCOO_04445 | -
Enoyl-[acyl-carrier-protein] reductase (NADPH) (n-C16:0) | hydron + NADPH(4-) + Trans-Hexadec-2-enoyl-[acyl-carrier protein] → NADP(3-) + Palmitoyl-ACP (n-C16:0ACP) | cytosol | - | OHIPCCOO_02878 | -
3-oxoacyl-[acyl-carrier-protein] synthase (n-C18:0) | hydron + Malonyl-[acyl-carrier protein] + Palmitoyl-ACP (n-C16:0ACP) → 3-Oxooctadecanoyl-[acyl-carrier protein] + Acyl carrier protein + CO2 | cytosol | - | OHIPCCOO_03235 or OHIPCCOO_01510 | -
3-oxoacyl-[acyl-carrier-protein] reductase (n-C18:0) | 3-Oxooctadecanoyl-[acyl-carrier protein] + hydron + NADPH(4-) ⇌ (R)-3-Hydroxyoctadecanoyl-[acyl-carrier protein] + NADP(3-) | cytosol | - | OHIPCCOO_03237 | -
3-hydroxyacyl-[acyl-carrier-protein] dehydratase (n-C18:0) | (R)-3-Hydroxyoctadecanoyl-[acyl-carrier protein] → H2O + Trans-octadec-2-enoyl-[acyl-carrier protein] | cytosol | - | OHIPCCOO_03545 or OHIPCCOO_04445 | -
Biomass reaction | 0.000223 (6R)-10-formyltetrahydrofolate(2-) [cytosol] + 2.6e-05 di-mu-sulfido-diiron(2+) [cytosol] + 0.000223 3-(all-trans-octaprenyl)benzene-1,2-diol [cytosol] + 0.00026 tetra-mu3-sulfido-tetrairon(2+) [cytosol] + 0.513689 L-alanine [cytosol] + 0.000223 (S)-S-adenosyl-L-methionine [cytosol] + 0.295792 L-argininium(1+) [cytosol] + 0.241055 L-asparagine [cytosol] + 0.241055 L-aspartate(1-) [cytosol] + 75.5522 ATP(4-) [cytosol] + 2e-06 biotinate [cytosol] + 0.005205 calcium(2+) [cytosol] + 0.005205 chloride [cytosol] + 0.000576 coenzyme A(4-) [cytosol] + 2.5e-05 cobalt(2+) [cytosol] + 0.133508 CTP(4-) [cytosol] + 0.000709 copper(2+) [cytosol] + 0.09158 L-cysteine zwitterion [cytosol] + 0.026166 dATP(4-) [cytosol] + 0.027017 dCTP(4-) [cytosol] + 0.027017 dGTP(4-) [cytosol] + 0.026166 dTTP(4-) [cytosol] + 0.000223 FAD [cytosol] + 0.006715 iron(2+) [cytosol] + 0.007808 iron(3+) [cytosol] + 0.26316 L-glutamine [cytosol] + 0.26316 L-glutamate(1-) [cytosol] + 0.612638 glycine [cytosol] + 0.215096 GTP(4-) [cytosol] + 70.0288 H2O [cytosol] + 0.094738 L-histidine zwitterion [cytosol] + 0.290529 L-isoleucine zwitterion [cytosol] + 0.195193 potassium(1+) [cytosol] + 0.019456 (KDO)2-lipid IVA(6-) [extracellular space] + 0.450531 L-leucine zwitterion [cytosol] + 0.343161 L-lysinium(1+) [cytosol] + 0.153686 L-methionine [cytosol] + 0.008675 magnesium(2+) [cytosol] + 0.000223 (6R)-5,10-methylenetetrahydrofolate(2-) [cytosol] + 0.000691 manganese(2+) [cytosol] + 7e-06 molybdate [cytosol] + 0.013894 Two disacharide linked murein units, pentapeptide crosslinked tetrapeptide (A2pm->D-ala) (middle of chain) [periplasm] + 0.001831 NAD(1-) [cytosol] + 0.000447 NADP(3-) [cytosol] + 0.013013 ammonium [cytosol] + 0.000323 nickel(2+) [cytosol] + 0.063814 1,2-dihexadecanoyl-sn-glycero-3-phosphoethanolamine zwitterion [periplasm] + 0.075214 Phosphatidylethanolamine (dihexadec-9enoyl, n-C16:1) [periplasm] + 0.185265 L-phenylalanine zwitterion [cytosol] + 0.000223 ferroheme b(2-) [cytosol] + 0.221055 L-proline [cytosol] + 0.000223 pyridoxal 5'-phosphate(2-) [cytosol] + 0.000223 riboflavin [cytosol] + 0.215792 L-serine [cytosol] + 0.000223 siroheme(8-) [cytosol] + 0.004338 sulfate [cytosol] + 9.8e-05 succinyl-CoA(5-) [cytosol] + 0.000223 (6S)-5,6,7,8-tetrahydrofolate(2-) [cytosol] + 0.000223 thiamine(1+) diphosphate(3-) [cytosol] + 0.253687 L-threonine zwitterion [cytosol] + 0.056843 L-tryptophan zwitterion [cytosol] + 0.137896 L-tyrosine [cytosol] + 5.5e-05 ditrans,polycis-undecaprenyl diphosphate(3-) [cytosol] + 0.144104 UTP(4-) [cytosol] + 0.423162 L-valine zwitterion [cytosol] + 0.000341 zinc(2+) [cytosol] → 75.3772 ADP(3-) [cytosol] + 75.3772 hydron [cytosol] + 75.3732 phosphate [cytosol] + 0.773903 diphosphate(3-) [cytosol] | several | - | - | -
Phosphatidylserine decarboxylase (n-C16:0) | hydron + Phosphatidylserine (dihexadecanoyl, n-C16:0) → CO2 + 1,2-dihexadecanoyl-sn-glycero-3-phosphoethanolamine zwitterion | cytosol | - | OHIPCCOO_04904 | -
Phosphatidylserine decarboxylase (n-C16:1) | hydron + Phosphatidylserine (dihexadec-9-enoyl, n-C16:1) → CO2 + Phosphatidylethanolamine (dihexadec-9enoyl, n-C16:1) | cytosol | - | OHIPCCOO_04904 | -
Cyclopropane fatty acid synthase (Phosphatidylethanolamine, n-C16:0) | 2 (S)-S-adenosyl-L-methionine + Phosphatidylethanolamine (dihexadec-9enoyl, n-C16:1) → 2 S-adenosyl-L-homocysteine zwitterion + Cyclopropane phosphatidylethanolamine (dihexadec-9,10-cyclo-anoyl, n-C16:0 cyclo) + 2 hydron | cytosol | - | OHIPCCOO_02423 | -
S-adenosyl-L-methionine:adenine in DNA N6-methyltransferase | Ecoli_panGEMs__C00821 + (S)-S-adenosyl-L-methionine ⇌ Ecoli_panGEMs__C03391 + S-adenosyl-L-homocysteine zwitterion | cytosol | - | OHIPCCOO_04732 | -
Phosphatidylserine decarboxylase (n-C18:0) | hydron + Phosphatidylserine (dioctadecanoyl, n-C18:0) → CO2 + 1,2-distearoylphosphatidylethanolamine zwitterion | cytosol | - | OHIPCCOO_04904 | -
FAD reductase | FAD + hydron + NADPH(4-) → FADH2(2-) + NADP(3-) | cytosol | - | OHIPCCOO_01074 and OHIPCCOO_01075 | -
Fe-enterobactin reduction (Fe(III)-unloading) | FADH2(2-) + 2 Fe-enterobactin → 2 enterobactin + FAD + 2 iron(2+) + 2 hydron | cytosol | - | - | -
SUF [2Fe-2S] Synthesis | ATP(4-) + FADH2(2-) + 2 iron(2+) + H2O + SufBCD scaffold complex + 2 SufSE with bound sulfur → ADP(3-) + FAD + 7 hydron + phosphate + SufBCD with bound [2Fe-2S] cluster + 2 SufSE sulfur acceptor complex | cytosol | - | OHIPCCOO_02404 and OHIPCCOO_02401 and OHIPCCOO_02403 and OHIPCCOO_02402 and OHIPCCOO_02405 | -
SUF [2Fe-2S] Transfer | 4 hydron + SufBCD with bound [2Fe-2S] cluster → di-mu-sulfido-diiron(2+) + SufBCD scaffold complex | cytosol | - | OHIPCCOO_02402 and OHIPCCOO_02403 and OHIPCCOO_02400 and OHIPCCOO_02401 | -
Biotin synthase | di-mu-sulfido-diiron(2+) + (S)-S-adenosyl-L-methionine + (4R,5S)-dethiobiotin(1-) → [2Fe-1S] desulfurated iron-sulfur cluster + biotinate + 5'-deoxyadenosine + hydron + L-methionine | cytosol | - | OHIPCCOO_03732 | -
SUF [2Fe-2S] regeneration | [2Fe-1S] desulfurated iron-sulfur cluster + ATP(4-) + H2O + SufBCD scaffold complex + SufSE with bound sulfur → ADP(3-) + 5 hydron + phosphate + SufBCD with bound [2Fe-2S] cluster + SufSE sulfur acceptor complex | cytosol | - | OHIPCCOO_02404 and OHIPCCOO_02405 and OHIPCCOO_02402 and OHIPCCOO_02403 and OHIPCCOO_02401 | -
SUF [2Fe-2S] Synthesis II | ATP(4-) + FADH2(2-) + 2 iron(2+) + H2O + SufBCD with bound [2Fe-2S] cluster + 2 SufSE with bound sulfur → ADP(3-) + FAD + 7 hydron + phosphate + SufBCD with two bound [2Fe-2S] clusters + 2 SufSE sulfur acceptor complex | cytosol | - | OHIPCCOO_02404 and OHIPCCOO_02401 and OHIPCCOO_02403 and OHIPCCOO_02402 and OHIPCCOO_02405 | -
SUF [4Fe-4S] Reduction | FADH2(2-) + 2 hydron + SufBCD with two bound [2Fe-2S] clusters → FAD + SufBCD with bound [4Fe-4S] cluster | cytosol | - | OHIPCCOO_02402 and OHIPCCOO_02403 and OHIPCCOO_02401 | -
SUF [4Fe-4S] Transfer | 4 hydron + SufBCD with bound [4Fe-4S] cluster → tetra-mu3-sulfido-tetrairon(2+) + SufBCD scaffold complex | cytosol | - | OHIPCCOO_02402 and OHIPCCOO_02403 and OHIPCCOO_02400 and OHIPCCOO_02401 | -
Lipoate synthase | tetra-mu3-sulfido-tetrairon(2+) + 2 (S)-S-adenosyl-L-methionine + hydron + NAD(1-) + Octanoate (protein bound) → di-mu-sulfido-diiron(2+) + 2 5'-deoxyadenosine + 2 iron(2+) + Lipoate (protein bound) + 2 L-methionine + NADH(2-) | cytosol | - | OHIPCCOO_03926 | -
ISC [2Fe-2S] Synthesis | FADH2(2-) + 2 iron(2+) + 2 IscS with bound sulfur + IscU scaffold protein → FAD + 6 hydron + 2 IscS sulfur acceptor protein + IscU with bound [2Fe-2S] cluster | cytosol | - | OHIPCCOO_01310 and OHIPCCOO_01311 | -
ISC Cysteine desulfuration | L-cysteine zwitterion + IscS sulfur acceptor protein → L-alanine + IscS with bound sulfur | cytosol | - | OHIPCCOO_01310 | -
MoaD sulfuration (nadh, assumed) | IscS with bound sulfur + MoaD Protein with bound AMP + NADH(2-) → adenosine 5'-monophosphate(2-) + IscS sulfur acceptor protein + MoaD Protein with thiocarboxylate + NAD(1-) | cytosol | - | OHIPCCOO_03723 and OHIPCCOO_01310 | -
Molybdopterin synthase | Cyclic pyranopterin monophosphate + copper(2+) + 2 MoaD Protein with thiocarboxylate → 5 hydron + 2 MoaD Protein with carboxylate + Molybdopterin | cytosol | - | OHIPCCOO_03722 and OHIPCCOO_03723 | -
Molybdopterin synthase sulfurylase | ATP(4-) + hydron + MoaD Protein with carboxylate → MoaD Protein with bound AMP + diphosphate(3-) | cytosol | - | OHIPCCOO_03680 | -
Molybdopterin adenylyltransferase | ATP(4-) + hydron + Molybdopterin → Adenylated molybdopterin + diphosphate(3-) | cytosol | - | OHIPCCOO_04668 | -
Bis-molybdenum cofactor synthase | Molybdenum cofactor + Adenylated molybdopterin → adenosine 5'-monophosphate(2-) + Bis-molybdenum cofactor + copper(2+) | cytosol | - | OHIPCCOO_03679 | -
Bis-molybdopterin guanine dinucleotide synthase (single GDP) | Bis-molybdenum cofactor + GTP(4-) + hydron → Bis-molybdopterin mono-guanine dinucleotide + diphosphate(3-) | cytosol | - | OHIPCCOO_05250 or (OHIPCCOO_05250 and OHIPCCOO_05251) | -
Bis-molybdopterin guanine dinucleotide synthase | Bis-molybdopterin mono-guanine dinucleotide + GTP(4-) + hydron → Bis-molybdopterin guanine dinucleotide + diphosphate(3-) | cytosol | - | (OHIPCCOO_05250 and OHIPCCOO_05251) or OHIPCCOO_05250 | -
Tungsten bispterin cofactor synthase | Adenylated molybdopterin + Tungsten binding cofactor → adenosine 5'-monophosphate(2-) + Tungsten bispterin cofactor + copper(2+) | cytosol | - | OHIPCCOO_03679 | -
Tungsten bispterin guanine dinucleotide synthase (single GDP) | Tungsten bispterin cofactor + GTP(4-) + hydron → Tungsten bispterin cofactor mono-guanine dinucleotide + diphosphate(3-) | cytosol | - | (OHIPCCOO_05250 and OHIPCCOO_05251) or OHIPCCOO_05250 | -
Tungsten bispterin guanine dinucleotide synthase | Tungsten bispterin cofactor mono-guanine dinucleotide + GTP(4-) + hydron → Tungsten bispterin cofactor guanine dinucleotide + diphosphate(3-) | cytosol | - | (OHIPCCOO_05250 and OHIPCCOO_05251) or OHIPCCOO_05250 | -
Tungsten pterin cofactor synthase | 2 hydron + Adenylated molybdopterin + tungstate → adenosine 5'-monophosphate(2-) + copper(2+) + H2O + Tungsten binding cofactor | cytosol | - | OHIPCCOO_03679 | -
Molybdenum cofactor synthase | 2 hydron + molybdate + Adenylated molybdopterin → adenosine 5'-monophosphate(2-) + copper(2+) + H2O + Molybdenum cofactor | cytosol | - | OHIPCCOO_03679 | -
Molybdopterin guanine dinucleotide synthase | GTP(4-) + hydron + Molybdenum cofactor → Molybdopterin guanine dinucleotide + diphosphate(3-) | cytosol | - | (OHIPCCOO_05250 and OHIPCCOO_05251) or OHIPCCOO_05250 | -
Molybdopterin cytidine dinucleotide synthase | CTP(4-) + hydron + Molybdenum cofactor → Molybdopterin cytosine dinucleotide + diphosphate(3-) | cytosol | - | OHIPCCOO_00936 | -
Enoyl-[acyl-carrier-protein] reductase (NADH) (n-C14:0) | hydron + NADH(2-) + Trans-Tetradec-2-enoyl-[acyl-carrier protein] → Myristoyl-ACP (n-C14:0ACP) + NAD(1-) | cytosol | - | OHIPCCOO_02878 | -
Endotoxin Synthesis (myristoyl transferase) | KDO(2)-lipid IV(A) with palmitoleoyl + Myristoyl-ACP (n-C14:0ACP) → Acyl carrier protein + Cold adapted KDO(2)-lipid (A) | cytosol | - | OHIPCCOO_02222 | -
Glycerol-3-phosphate acyltransferase (C14:0) | sn-glycerol 3-phosphate(2-) + Myristoyl-ACP (n-C14:0ACP) → 1-tetradecanoyl-sn-glycerol 3-phosphate + Acyl carrier protein | cytosol | - | OHIPCCOO_03236 and OHIPCCOO_05044 | -
1-tetradecanoyl-sn-glycerol 3-phosphate O-acyltransferase (n-C14:0) | 1-tetradecanoyl-sn-glycerol 3-phosphate + Myristoyl-ACP (n-C14:0ACP) → Acyl carrier protein + 1,2-dimyrsitoylphosphatidate(2-) | cytosol | - | OHIPCCOO_00795 | -
3-oxoacyl-[acyl-carrier-protein] synthase (n-C16:0) | hydron + Malonyl-[acyl-carrier protein] + Myristoyl-ACP (n-C14:0ACP) → 3-Oxohexadecanoyl-[acyl-carrier protein] + Acyl carrier protein + CO2 | cytosol | - | OHIPCCOO_01510 or OHIPCCOO_03235 | -
Fatty-acyl-ACP hydrolase | H2O + Myristoyl-ACP (n-C14:0ACP) → Acyl carrier protein + hydron + tetradecanoate | cytosol | - | OHIPCCOO_04140 | -
Enoyl-[acyl-carrier-protein] reductase (NADPH) (n-C16:1) | hydron + NADPH(4-) + Trans-3-cis-9-palmitoleoyl-[acyl-carrier protein] → Cis-hexadec-9-enoyl-[acyl-carrier protein] (n-C16:1) + NADP(3-) | cytosol | - | OHIPCCOO_02878 | -
Glycerol-3-phosphate acyltransferase (C16:1) | sn-glycerol 3-phosphate(2-) + Cis-hexadec-9-enoyl-[acyl-carrier protein] (n-C16:1) → 1-hexadec-9-enoyl-sn-glycerol 3-phosphate + Acyl carrier protein | cytosol | - | OHIPCCOO_03236 and OHIPCCOO_05044 | -
1-hexadec-7-enoyl-sn-glycerol 3-phosphate O-acyltransferase (n-C16:1) | 1-hexadec-9-enoyl-sn-glycerol 3-phosphate + Cis-hexadec-9-enoyl-[acyl-carrier protein] (n-C16:1) → Acyl carrier protein + 1,2-dihexadec-9-enoyl-sn-glycerol 3-phosphate | cytosol | - | OHIPCCOO_00795 | -
Fatty-acyl-ACP hydrolase | H2O + Cis-hexadec-9-enoyl-[acyl-carrier protein] (n-C16:1) → Acyl carrier protein + hydron + palmitoleate | cytosol | - | OHIPCCOO_04140 | -
3-oxoacyl-[acyl-carrier-protein] synthase (n-C14:0) | Dodecanoyl-ACP (n-C12:0ACP) + hydron + Malonyl-[acyl-carrier protein] → 3-Oxotetradecanoyl-[acyl-carrier protein] + Acyl carrier protein + CO2 | cytosol | - | OHIPCCOO_01510 or OHIPCCOO_03235 | -
Enoyl-[acyl-carrier-protein] reductase (NADPH) (n-C10:0) | hydron + NADPH(4-) + Trans-Dec-2-enoyl-[acyl-carrier protein] → Decanoyl-ACP (n-C10:0ACP) + NADP(3-) | cytosol | - | OHIPCCOO_02878 | -
Fatty-acyl-ACP hydrolase | Decanoyl-ACP (n-C10:0ACP) + H2O → Acyl carrier protein + decanoate + hydron | cytosol | - | OHIPCCOO_04140 | -
Enoyl-[acyl-carrier-protein] reductase (NADH) (n-C12:1) | hydron + NADH(2-) + Trans-3-cis-5-dodecenoyl-[acyl-carrier protein] → Cis-dodec-5-enoyl-[acyl-carrier protein] (n-C12:1) + NAD(1-) | cytosol | - | OHIPCCOO_02878 | -
Sirohydrochlorin dehydrogenase (NAD) | precorrin-2(7-) + NAD(1-) → hydron + NADH(2-) + Sirohydrochlorin | cytosol | - | OHIPCCOO_00463 | -
Phosphatidylserine decarboxylase (n-C14:1) | hydron + Phosphatidylserine (ditetradec-7-enoyl, n-C14:1) → CO2 + Phosphatidylethanolamine (ditetradec-7-enoyl, n-C14:1) | cytosol | - | OHIPCCOO_04904 | -
Enoyl-[acyl-carrier-protein] reductase (NADH) (n-C10:0) | hydron + NADH(2-) + Trans-Dec-2-enoyl-[acyl-carrier protein] → Decanoyl-ACP (n-C10:0ACP) + NAD(1-) | cytosol | - | OHIPCCOO_02878 | -
4-amino-2-methyl-5-phosphomethylpyrimidine synthetase | 5-amino-1-(5-phospho-D-ribosyl)imidazole + H2O + NAD(1-) → 4-amino-2-methyl-5-phosphonatooxymethylpyrimidine(2-) + 2 formate + 3 hydron + NADH(2-) | cytosol | - | OHIPCCOO_05099 | -
Enoyl-[acyl-carrier-protein] reductase (NADH) (n-C12:0) | hydron + NADH(2-) + Trans-Dodec-2-enoyl-[acyl-carrier protein] → Dodecanoyl-ACP (n-C12:0ACP) + NAD(1-) | cytosol | - | OHIPCCOO_02878 | -
Glycerol-3-phosphate acyltransferase (C12:0) | Dodecanoyl-ACP (n-C12:0ACP) + sn-glycerol 3-phosphate(2-) → 1-lauroyl-sn-glycerol 3-phosphate(2-) + Acyl carrier protein | cytosol | - | OHIPCCOO_03236 and OHIPCCOO_05044 | -
Fatty-acyl-ACP hydrolase | Dodecanoyl-ACP (n-C12:0ACP) + H2O → Acyl carrier protein + dodecanoate + hydron | cytosol | - | OHIPCCOO_04140 | -
2-acyl-glycerophospho-ethanolamine acyltransferase (n-C12:0) | 2-Acyl-sn-glycero-3-phosphoethanolamine (n-C12:0) + ATP(4-) + dodecanoate → adenosine 5'-monophosphate(2-) + Phosphatidylethanolamine (didodecanoyl, n-C12:0) + diphosphate(3-) | cytosol | - | OHIPCCOO_00996 | -
2-acyl-glycerophospho-glycerol acyltransferase (n-C12:0) | 2-Acyl-sn-glycero-3-phosphoglycerol (n-C12:0) + ATP(4-) + dodecanoate → adenosine 5'-monophosphate(2-) + Phosphatidylglycerol (didodecanoyl, n-C12:0) + diphosphate(3-) | cytosol | - | OHIPCCOO_00996 | -
Enoyl-[acyl-carrier-protein] reductase (NADH) (n-C16:0) | hydron + NADH(2-) + Trans-Hexadec-2-enoyl-[acyl-carrier protein] → NAD(1-) + Palmitoyl-ACP (n-C16:0ACP) | cytosol | - | OHIPCCOO_02878 | -
Fatty-acyl-ACP hydrolase | H2O + Palmitoyl-ACP (n-C16:0ACP) → Acyl carrier protein + hydron + hexadecanoate | cytosol | - | OHIPCCOO_04140 | -
Enoyl-[acyl-carrier-protein] reductase (NADPH) (n-C14:0) | hydron + NADPH(4-) + Trans-Tetradec-2-enoyl-[acyl-carrier protein] → Myristoyl-ACP (n-C14:0ACP) + NADP(3-) | cytosol | - | OHIPCCOO_02878 | -
Acyl-(acyl carrier protein):phosphate acyltransferase (C14:0) | hydron + Myristoyl-ACP (n-C14:0ACP) + phosphate → Acyl carrier protein + Tetradecanoyl-phosphate (n-C14:0) | cytosol | - | OHIPCCOO_03236 and OHIPCCOO_03240 | -
Acyl-phosphate:glycerol-3-phosphate acyltransferase (C14:0) | sn-glycerol 3-phosphate(2-) + Tetradecanoyl-phosphate (n-C14:0) → 1-tetradecanoyl-sn-glycerol 3-phosphate + hydron + phosphate | cytosol | - | OHIPCCOO_00757 | -
Phosphatidylserine decarboxylase (n-C12:0) | hydron + Phosphatidylserine (didodecanoyl, n-C12:0) → CO2 + Phosphatidylethanolamine (didodecanoyl, n-C12:0) | cytosol | - | OHIPCCOO_04904 | -
Enoyl-[acyl-carrier-protein] reductase (NADH) (n-C4:0) | But-2-enoyl-[acyl-carrier protein] + hydron + NADH(2-) → Butyryl-ACP (n-C4:0ACP) + NAD(1-) | cytosol | - | OHIPCCOO_02878 | -
Gamma-hydroxybutyrate dehydrogenase (NADH) | hydron + NADH(2-) + 4-oxobutanoate ⇌ Gamma-hydroxybutyrate + NAD(1-) | cytosol | - | OHIPCCOO_05223 | -
glyceraldehyde-3-phosphate dehydrogenase | glyceraldehyde 3-phosphate(2-) + NAD(1-) + phosphate ⇌ 3-phosphonato-D-glyceroyl phosphate(4-) + hydron + NADH(2-) | cytosol | - | OHIPCCOO_02786 | -
Phosphatidylserine decarboxylase (n-C18:1) | hydron + Phosphatidylserine (dioctadec-11-enoyl, n-C18:1) → CO2 + Phosphatidylethanolamine (dioctadec-11-enoyl, n-C18:1) | cytosol | - | OHIPCCOO_04904 | -
Cyclopropane fatty acid synthase (Phosphatidylethanolamine, n-C18:0) | 2 (S)-S-adenosyl-L-methionine + Phosphatidylethanolamine (dioctadec-11-enoyl, n-C18:1) → 2 S-adenosyl-L-homocysteine zwitterion + Cyclopropane phosphatidylethanolamine (dioctadec-11,12-cyclo-anoyl, n-C18:0 cyclo) + 2 hydron | cytosol | - | OHIPCCOO_02423 | -
Enoyl-[acyl-carrier-protein] reductase (NADH) (n-C6:0) | hydron + NADH(2-) + Trans-Hex-2-enoyl-[acyl-carrier protein] → Hexanoyl-ACP (n-C6:0ACP) + NAD(1-) | cytosol | - | OHIPCCOO_02878 | -
Enoyl-[acyl-carrier-protein] reductase (NADH) (n-C8:0) | hydron + NADH(2-) + Trans-Oct-2-enoyl-[acyl-carrier protein] → NAD(1-) + Octanoyl-ACP (n-C8:0ACP) | cytosol | - | OHIPCCOO_02878 | -
Lipoyl(octanoyl) transferase | hydron + Octanoyl-ACP (n-C8:0ACP) → Acyl carrier protein + Octanoate (protein bound) | cytosol | - | OHIPCCOO_03924 | -
NADH peroxidase | hydrogen peroxide + hydron + NADH(2-) → 2 H2O + NAD(1-) | cytosol | 1.11.1.1 | OHIPCCOO_03947 and OHIPCCOO_03948 | -
Pyruvate synthase | coenzyme A(4-) + 2 Flavodoxin semi oxidized + pyruvate ⇌ acetyl-CoA(4-) + CO2 + 2 Flavodoxin reduced + hydron | cytosol | - | (OHIPCCOO_02809 and OHIPCCOO_03872) or (OHIPCCOO_02809 and OHIPCCOO_00918) | -
2C-methyl-D-erythritol 2,4 cyclodiphosphate dehydratase | 2-C-methyl-D-erythritol 2,4-cyclic diphosphate(2-) + 2 Flavodoxin reduced + hydron → 2 Flavodoxin semi oxidized + (2E)-4-hydroxy-3-methylbut-2-enyl diphosphate(3-) + H2O | cytosol | - | (OHIPCCOO_01329 and OHIPCCOO_00918) or (OHIPCCOO_01329 and OHIPCCOO_03872) | -
Flavodoxin reductase (NADPH) | 2 Flavodoxin semi oxidized + NADPH(4-) → 2 Flavodoxin reduced + hydron + NADP(3-) | cytosol | - | (OHIPCCOO_05176 and OHIPCCOO_00918) or (OHIPCCOO_05176 and OHIPCCOO_03872) | -
Ribonucleoside-triphosphate reductase (ATP) (flavodoxin) | ATP(4-) + 2 Flavodoxin reduced + 2 hydron → dATP(4-) + 2 Flavodoxin semi oxidized + H2O | cytosol | - | (OHIPCCOO_05176 and OHIPCCOO_03872 and OHIPCCOO_04827 and OHIPCCOO_04828) or (OHIPCCOO_05176 and OHIPCCOO_00918 and OHIPCCOO_04827 and OHIPCCOO_04828) or (OHIPCCOO_03872 and OHIPCCOO_04827) or (OHIPCCOO_00918 and OHIPCCOO_04827) | -
Ribonucleoside-triphosphate reductase (GTP) (flavodoxin) | 2 Flavodoxin reduced + GTP(4-) + 2 hydron → dGTP(4-) + 2 Flavodoxin semi oxidized + H2O | cytosol | - | (OHIPCCOO_05176 and OHIPCCOO_00918 and OHIPCCOO_04827 and OHIPCCOO_04828) or (OHIPCCOO_00918 and OHIPCCOO_04827) or (OHIPCCOO_05176 and OHIPCCOO_03872 and OHIPCCOO_04827 and OHIPCCOO_04828) or (OHIPCCOO_03872 and OHIPCCOO_04827) | -
Ribonucleoside-triphosphate reductase (CTP) (flavodoxin) | CTP(4-) + 2 Flavodoxin reduced + 2 hydron → dCTP(4-) + 2 Flavodoxin semi oxidized + H2O | cytosol | - | (OHIPCCOO_05176 and OHIPCCOO_03872 and OHIPCCOO_04827 and OHIPCCOO_04828) or (OHIPCCOO_05176 and OHIPCCOO_00918 and OHIPCCOO_04827 and OHIPCCOO_04828) or (OHIPCCOO_00918 and OHIPCCOO_04827) or (OHIPCCOO_03872 and OHIPCCOO_04827) | -
Ribonucleoside-triphosphate reductase (UTP) (flavodoxin) | 2 Flavodoxin reduced + 2 hydron + UTP(4-) → dUTP(4-) + 2 Flavodoxin semi oxidized + H2O | cytosol | - | (OHIPCCOO_05176 and OHIPCCOO_03872 and OHIPCCOO_04827 and OHIPCCOO_04828) or (OHIPCCOO_05176 and OHIPCCOO_00918 and OHIPCCOO_04827 and OHIPCCOO_04828) or (OHIPCCOO_03872 and OHIPCCOO_04827) or (OHIPCCOO_00918 and OHIPCCOO_04827) | -
3-Oxo-glutaryl-[ACP] methyl ester synthase | hydron + Malonyl-[acyl-carrier protein] + malonyl-CoA methyl ester(4-) → CO2 + coenzyme A(4-) + 3-Oxo-glutaryl-[acyl-carrier protein] methyl ester | cytosol | - | OHIPCCOO_03239 | -
3-Oxo-glutaryl-[ACP] methyl ester reductase | hydron + NADPH(4-) + 3-Oxo-glutaryl-[acyl-carrier protein] methyl ester → 3-Hydroxyglutaryl-[acyl-carrier protein] methyl ester + NADP(3-) | cytosol | - | OHIPCCOO_03237 | -
3-Oxo-glutaryl-[ACP] methyl ester dehydratase | 3-Hydroxyglutaryl-[acyl-carrier protein] methyl ester → Enoylglutaryl-[acyl-carrier protein] methyl ester + H2O | cytosol | - | OHIPCCOO_04445 | -
Enoylglutaryl-[ACP] methyl ester reductase | Enoylglutaryl-[acyl-carrier protein] methyl ester + hydron + NADPH(4-) → Glutaryl-[acyl-carrier protein] methyl ester + NADP(3-) | cytosol | - | OHIPCCOO_02878 | -
3-Oxo-pimeloyl-[ACP] methyl ester synthase | Glutaryl-[acyl-carrier protein] methyl ester + hydron + Malonyl-[acyl-carrier protein] → Acyl carrier protein + CO2 + 3-Oxo-pimeloyl-[acyl-carrier protein] methyl ester | cytosol | - | OHIPCCOO_01510 | -
3-Oxo-pimeloyl-[ACP] methyl ester reductase | hydron + NADPH(4-) + 3-Oxo-pimeloyl-[acyl-carrier protein] methyl ester → 3-Hydroxypimeloyl-[acyl-carrier protein] methyl ester + NADP(3-) | cytosol | - | OHIPCCOO_03237 | -
3-Oxo-pimeloyl-[ACP] methyl ester dehydratase | 3-Hydroxypimeloyl-[acyl-carrier protein] methyl ester → Enoylpimeloyl-[acyl-carrier protein] methyl ester + H2O | cytosol | - | OHIPCCOO_04445 | -
Enoylpimeloyl-[ACP] methyl ester reductase | Enoylpimeloyl-[acyl-carrier protein] methyl ester + hydron + NADPH(4-) → NADP(3-) + Pimeloyl-[acyl-carrier protein] methyl ester | cytosol | - | OHIPCCOO_02878 | -
Pimeloyl-[ACP] methyl ester esterase | H2O + Pimeloyl-[acyl-carrier protein] methyl ester → methanol + Pimeloyl-[acyl-carrier protein] | cytosol | - | OHIPCCOO_00427 | -
8-amino-7-oxononanoate synthase | L-alanine + Pimeloyl-[acyl-carrier protein] → (8S)-8-amino-7-oxononanoic acid zwitterion + Acyl carrier protein + CO2 | cytosol | - | OHIPCCOO_03731 | -
3-hydroxy-2,4-pentadione 5-phosphate thiolase | coenzyme A(4-) + 3-hydroxy-5-phosphonooxypentane-2,4-dione → acetyl-CoA(4-) + glycerone phosphate(2-) | cytosol | - | OHIPCCOO_02677 | -
DTDP-4-amino-4,6-dideoxy-D-glucose acetyltransferase | acetyl-CoA(4-) + DTDP-4-amino-4,6-dideoxy-D-galactose → coenzyme A(4-) + DTDP-4-acetamido-4,6-dideoxy-D-galactose + hydron | cytosol | - | OHIPCCOO_05319 | -
DTDP-N-4-acetamido-4,6-dideoxy-D-galactose transferase | DTDP-4-acetamido-4,6-dideoxy-D-galactose + beta-D-ManNAcA-(1->4)-alpha-D-GlcNAc-1-diphospho-ditrans,polycis-undecaprenol(3-) → dTDP(3-) + hydron + alpha-D-FucNAc4-(1->4)-beta-D-ManNAcA-(1->4)-D-GlcNAc-undecaprenyl diphosphate(3-) | cytosol | - | OHIPCCOO_05316 | -
Acyl-(acyl carrier protein):phosphate acyltransferase (C14:1) | hydron + phosphate + Cis-tetradec-7-enoyl-[acyl-carrier protein] (n-C14:1) → Acyl carrier protein + Tetradecanoyl-phosphate (n-C14:1) | cytosol | - | OHIPCCOO_03236 and OHIPCCOO_03240 | -
Acyl-phosphate:glycerol-3-phosphate acyltransferase (C14:1) | sn-glycerol 3-phosphate(2-) + Tetradecanoyl-phosphate (n-C14:1) → 1-tetradec-7-enoyl-sn-glycerol 3-phosphate + hydron + phosphate | cytosol | - | OHIPCCOO_00757 | -
Acyl-(acyl carrier protein):phosphate acyltransferase (C16:1) | hydron + Cis-hexadec-9-enoyl-[acyl-carrier protein] (n-C16:1) + phosphate → Acyl carrier protein + Hexadecanoyl-phosphate (n-C16:1) | cytosol | - | OHIPCCOO_03236 and OHIPCCOO_03240 | -
Acyl-phosphate:glycerol-3-phosphate acyltransferase (C16:1) | sn-glycerol 3-phosphate(2-) + Hexadecanoyl-phosphate (n-C16:1) → 1-hexadec-9-enoyl-sn-glycerol 3-phosphate + hydron + phosphate | cytosol | - | OHIPCCOO_00757 | -
ISC [4Fe-4S] Reduction | FADH2(2-) + 2 hydron + IscU with two bound [2Fe-2S] clusters → FAD + IscU with bound [4Fe-4S] cluster | cytosol | - | OHIPCCOO_01311 | -
ISC [4Fe-4S] Transfer | 4 hydron + IscU with bound [4Fe-4S] cluster → tetra-mu3-sulfido-tetrairon(2+) + IscU scaffold protein | cytosol | - | OHIPCCOO_01311 and OHIPCCOO_01312 | -
Iron-sulfur cluster damage (peroxide, spontaneous) | 2 tetra-mu3-sulfido-tetrairon(2+) + hydrogen peroxide + 2 hydron → 2 [3Fe-4S] damaged iron-sulfur cluster + 2 iron(3+) + 2 H2O | cytosol | - | none (spontaneous) | -
Iron-sulfur cluster repair | [3Fe-4S] damaged iron-sulfur cluster + iron(2+) → tetra-mu3-sulfido-tetrairon(2+) | cytosol | - | OHIPCCOO_04854 | -
Iron-sulfur cluster damage (nitrous oxide, spontaneous) | 2 tetra-mu3-sulfido-tetrairon(2+) + 2 hydron + 2 nitric oxide → 2 [3Fe-4S] damaged iron-sulfur cluster + 2 iron(3+) + H2O + dinitrogen oxide | cytosol | - | none (spontaneous) | -
ISC [2Fe-2S] regeneration | [2Fe-1S] desulfurated iron-sulfur cluster + IscS with bound sulfur + IscU scaffold protein → 4 hydron + IscS sulfur acceptor protein + IscU with bound [2Fe-2S] cluster | cytosol | - | OHIPCCOO_01311 and OHIPCCOO_01310 | -
ISC [2Fe-2S] Transfer | 4 hydron + IscU with bound [2Fe-2S] cluster → di-mu-sulfido-diiron(2+) + IscU scaffold protein | cytosol | - | OHIPCCOO_01311 and OHIPCCOO_01312 | -
ISC [2Fe-2S] Synthesis II | FADH2(2-) + 2 iron(2+) + 2 IscS with bound sulfur + IscU with bound [2Fe-2S] cluster → FAD + 6 hydron + 2 IscS sulfur acceptor protein + IscU with two bound [2Fe-2S] clusters | cytosol | - | OHIPCCOO_01310 and OHIPCCOO_01311 | -
Aminomethyltransferase | (6S)-5-formyltetrahydrofolate(2-) + hydron → H2O + (6R)-5,10-methenyltetrahydrofolate | cytosol | - | OHIPCCOO_00903 | -
Acyl-(acyl carrier protein):phosphate acyltransferase (C12:0) | Dodecanoyl-ACP (n-C12:0ACP) + hydron + phosphate → Acyl carrier protein + Dodecanoly-phosphate (n-C12:0) | cytosol | - | OHIPCCOO_03236 and OHIPCCOO_03240 | -
Acyl-phosphate:glycerol-3-phosphate acyltransferase (C12:0) | Dodecanoly-phosphate (n-C12:0) + sn-glycerol 3-phosphate(2-) → 1-lauroyl-sn-glycerol 3-phosphate(2-) + hydron + phosphate | cytosol | - | OHIPCCOO_00757 | -
Acyl-(acyl carrier protein):phosphate acyltransferase (C16:0) | hydron + Palmitoyl-ACP (n-C16:0ACP) + phosphate → Acyl carrier protein + Hexadecanoyl-phosphate (n-C16:0) | cytosol | - | OHIPCCOO_03236 and OHIPCCOO_03240 | -
Acylphosphatase (C16:0) | H2O + Hexadecanoyl-phosphate (n-C16:0) → 2 hydron + hexadecanoate + phosphate | cytosol | - | OHIPCCOO_03531 | -
Dihydropteridine reductase | 6,7-Dihydropteridine + 3 hydron + NADPH(4-) → NADP(3-) + 5,6,7,8-tetrahydropteridine | cytosol | - | OHIPCCOO_03978 | -
Dihydropteridine reductase (NADH) | 6,7-Dihydropteridine + 3 hydron + NADH(2-) → NAD(1-) + 5,6,7,8-tetrahydropteridine | cytosol | - | OHIPCCOO_03978 | -
Thiazole phosphate synthesis | ATP(4-) + dehydroglycinate + 1-deoxy-D-xylulose 5-phosphate(2-) + hydron + IscS with bound sulfur + NADPH(4-) → 4-methyl-5-(2-phosphonatooxyethyl)thiazole(2-) + adenosine 5'-monophosphate(2-) + CO2 + 2 H2O + IscS sulfur acceptor protein + NADP(3-) + diphosphate(3-) | cytosol | - | OHIPCCOO_04118 and OHIPCCOO_05104 and OHIPCCOO_01310 and OHIPCCOO_05101 and OHIPCCOO_05102 | -
Octanoate non-lipoylated apo domain ligase | ATP(4-) + hydron + octanoate → adenosine 5'-monophosphate(2-) + Octanoate (protein bound) + diphosphate(3-) | cytosol | - | OHIPCCOO_04692 | -
ATP:L-threonyl,HCO3- adenylyltransferase | ATP(4-) + hydron + Ecoli_panGEMs__h2co3 + L-threonine zwitterion → Ecoli_panGEMs__C20641 + H2O + diphosphate(3-) | cytosol | - | OHIPCCOO_00537 | -
L-threonylcarbamoyladenylate:adenine37 in tRNA N6-L-threonylcarbamoyltransferase | Ecoli_panGEMs__C17324 + Ecoli_panGEMs__C20641 → Ecoli_panGEMs__C20751 + adenosine 5'-monophosphate(2-) | cytosol | - | OHIPCCOO_00752 | -
2-acyl-glycerophospho-glycerol acyltransferase (n-C16:0) | 2-Acyl-sn-glycero-3-phosphoglycerol (n-C16:0) + ATP(4-) + hexadecanoate → adenosine 5'-monophosphate(2-) + Phosphatidylglycerol (dihexadecanoyl, n-C16:0) + diphosphate(3-) | cytosol | - | OHIPCCOO_00996 | -
Lysophospholipase L2 (acyltransferase, 2-acyl-glycerophosphoglycerol, n-C16:0) | 2-Acyl-sn-glycero-3-phosphoglycerol (n-C16:0) + Phosphatidylglycerol (dihexadecanoyl, n-C16:0) → Acyl phosphatidylglycerol (n-C16:0) + sn-glycero-3-phosphoglycerol(1-) | cytosol | - | OHIPCCOO_05280 | -
Lysophospholipase L2 (acyltransferase, 2-acyl-glycerophosphoethanolamine, n-C16:0) | 2-hexadecanoyl-sn-glycero-3-phosphoethanolamine zwitterion + Phosphatidylglycerol (dihexadecanoyl, n-C16:0) → Acyl phosphatidylglycerol (n-C16:0) + glycerophosphatidylethanolamine | cytosol | - | OHIPCCOO_05280 | -
Acyl-phosphate:glycerol-3-phosphate acyltransferase (C16:0) | sn-glycerol 3-phosphate(2-) + Hexadecanoyl-phosphate (n-C16:0) → 1-palmitoyl-sn-glycerol 3-phosphate(2-) + hydron + phosphate | cytosol | - | OHIPCCOO_00757 | -
Acylphosphatase (C12:0) | Dodecanoly-phosphate (n-C12:0) + H2O → dodecanoate + 2 hydron + phosphate | cytosol | - | OHIPCCOO_03531 | -
Acylphosphatase (C16:1) | H2O + Hexadecanoyl-phosphate (n-C16:1) → 2 hydron + palmitoleate + phosphate | cytosol | - | OHIPCCOO_03531 | -
2-acyl-glycerophospho-ethanolamine acyltransferase (n-C16:1) | 2-Acyl-sn-glycero-3-phosphoethanolamine (n-C16:1) + ATP(4-) + palmitoleate → adenosine 5'-monophosphate(2-) + Phosphatidylethanolamine (dihexadec-9enoyl, n-C16:1) + diphosphate(3-) | cytosol | - | OHIPCCOO_00996 | -
2-acyl-glycerophospho-glycerol acyltransferase (n-C16:1) | 2-Acyl-sn-glycero-3-phosphoglycerol (n-C16:1) + ATP(4-) + palmitoleate → adenosine 5'-monophosphate(2-) + Phosphatidylglycerol (dihexadec-9-enoyl, n-C16:1) + diphosphate(3-) | cytosol | - | OHIPCCOO_00996 | -
Lysophospholipase L2 (acyltransferase, 2-acyl-glycerophosphoglycerol, n-C16:1) | 2-Acyl-sn-glycero-3-phosphoglycerol (n-C16:1) + Phosphatidylglycerol (dihexadec-9-enoyl, n-C16:1) → Acyl phosphatidylglycerol (n-C16:1) + sn-glycero-3-phosphoglycerol(1-) | cytosol | - | OHIPCCOO_05280 | -
Cyclopropane fatty acid synthase (Phosphatidylglycerol, n-C16:0) | 2 (S)-S-adenosyl-L-methionine + Phosphatidylglycerol (dihexadec-9-enoyl, n-C16:1) → 2 S-adenosyl-L-homocysteine zwitterion + Cyclopropane phosphatidylglycerol (dihexadec-9,10-cyclo-anoyl, n-C16:0 cyclo) + 2 hydron | cytosol | - | OHIPCCOO_02423 | -
Lysophospholipase L2 (acyltransferase, 2-acyl-glycerophosphoethanolamine, n-C16:1) | 2-Acyl-sn-glycero-3-phosphoethanolamine (n-C16:1) + Phosphatidylglycerol (dihexadec-9-enoyl, n-C16:1) → Acyl phosphatidylglycerol (n-C16:1) + glycerophosphatidylethanolamine | cytosol | - | OHIPCCOO_05280 | -
Acylphosphatase (C14:1) | H2O + Tetradecanoyl-phosphate (n-C14:1) → 2 hydron + phosphate + myristoleate | cytosol | - | OHIPCCOO_03531 | -
2-acyl-glycerophospho-ethanolamine acyltransferase (n-C14:1) | 2-Acyl-sn-glycero-3-phosphoethanolamine (n-C14:1) + ATP(4-) + myristoleate → adenosine 5'-monophosphate(2-) + Phosphatidylethanolamine (ditetradec-7-enoyl, n-C14:1) + diphosphate(3-) | cytosol | - | OHIPCCOO_00996 | -
2-acyl-glycerophospho-glycerol acyltransferase (n-C14:1) | 2-Acyl-sn-glycero-3-phosphoglycerol (n-C14:1) + ATP(4-) + myristoleate → adenosine 5'-monophosphate(2-) + Phosphatidylglycerol (ditetradec-7-enoyl, n-C14:1) + diphosphate(3-) | cytosol | - | OHIPCCOO_00996 | -
Lysophospholipase L2 (acyltransferase, 2-acyl-glycerophosphoglycerol, n-C14:1) | 2-Acyl-sn-glycero-3-phosphoglycerol (n-C14:1) + Phosphatidylglycerol (ditetradec-7-enoyl, n-C14:1) → Acyl phosphatidylglycerol (n-C14:1) + sn-glycero-3-phosphoglycerol(1-) | cytosol | - | OHIPCCOO_05280 | -
Lysophospholipase L2 (acyltransferase, 2-acyl-glycerophosphoethanolamine, n-C14:1) | 2-Acyl-sn-glycero-3-phosphoethanolamine (n-C14:1) + Phosphatidylglycerol (ditetradec-7-enoyl, n-C14:1) → Acyl phosphatidylglycerol (n-C14:1) + glycerophosphatidylethanolamine | cytosol | - | OHIPCCOO_05280 | -
acetyl-CoA:L-phenylalanine N-acetyltransferase | acetyl-CoA(4-) + L-phenylalanine zwitterion → Ecoli_panGEMs__C03519 + coenzyme A(4-) | cytosol | - | OHIPCCOO_00392 | -